One subsystem of Gut microbiome atlas model msp_0186, a genome-scale metabolic model of [Clostridium] sp. CAG:299 (metagenomic species pangenome msp_0186): 3 reactions.
The model file names no subsystems; reactions are grouped by the subsystem or pathway that their identifiers have in BiGG, VMH, KEGG or MetaCyc, so a group may be only a fragment of its pathway.

- NH3 + L-Glutamate -> 2 H2O + H+ + 4-Amino-4-cyanobutanoic acid in the cytosol. gamma-Amino-gamma-cyanobutanoate aminohydrolase (EC 3.5.5.1), no gene assigned.
- NH3 + Alanine -> 2 H2O + H+ + alpha-Aminopropiononitrile in the cytosol. alpha-Aminopropiononitrile aminohydrolase (EC 3.5.5.1), no gene assigned.
- NH3 + L-Alanine -> 2 H2O + H+ + alpha-Aminopropiononitrile in the cytosol. nitrilase (EC 3.5.5.1), no gene assigned.

Subsystem: Cyanoamino acid metabolism